glycolysis I (from glucose 6-phosphate) in an organism or community that the file does not name
Subsystem of filtered-Reactions.tbl (DriesClose/Validation-PaRMMoSaHN), a genome-scale metabolic model of an organism or community that the file does not name. It holds 38 reactions and 12 genes.

1. 2-phospho-D-glycerate hydro-lyase (phosphoenolpyruvate-forming), EC 4.2.1.11
   2-Phospho-D-glycerate <-> H2O + Phosphoenolpyruvate  (cytosol)
   Genes: KMAKEL_01770 or KMAKEL_20325
   KEGG R00658; MetaNetX MNXR97932

2. ATP:pyruvate 2-O-phosphotransferase, EC 2.7.1.40
   H+ + ADP + Phosphoenolpyruvate -> Pyruvate + ATP  (cytosol)
   Genes: KMAKEL_13510
   KEGG R00200; MetaNetX MNXR103371

3. GTP:pyruvate 2-O-phosphotransferase, EC 2.7.1.40
   H+ + Phosphoenolpyruvate + GDP -> Pyruvate + GTP  (cytosol)
   Genes: KMAKEL_13510
   KEGG R00430; MetaNetX MNXR100460

4. CTP:pyruvate 2-O-phosphotransferase, EC 2.7.1.40
   H+ + Phosphoenolpyruvate + CDP -> Pyruvate + CTP  (cytosol)
   Genes: KMAKEL_13510
   KEGG R00572; MetaNetX MNXR103373

5. CTP:D-fructose-6-phosphate 1-phosphotransferase, EC 2.7.1.11
   CTP + D-fructose-6-phosphate -> H+ + CDP + D-fructose-1,6-bisphosphate  (cytosol)
   Genes: KMAKEL_06365 or KMAKEL_07600
   KEGG R00767; MetaNetX MNXR106674

6. D-fructose-1,6-bisphosphate D-glyceraldehyde-3-phosphate-lyase (glycerone-phosphate-forming), EC 4.1.2.13, 4.1.2.7
   D-fructose-1,6-bisphosphate <-> Glycerone-phosphate + Glyceraldehyde3-phosphate  (cytosol)
   Genes: KMAKEL_03410
   KEGG R01068; MetaNetX MNXR99459

7. D-glyceraldehyde-3-phosphate aldose-ketose-isomerase, EC 5.3.1.1
   Glyceraldehyde3-phosphate <-> Glycerone-phosphate  (cytosol)
   Genes: KMAKEL_15715
   KEGG R01015; MetaNetX MNXR104918

8. Sedoheptulose 1,7-bisphosphate D-glyceraldehyde-3-phosphate-lyase, EC 4.1.2.13, 4.1.2.7
   Sedoheptulose 1,7-bisphosphate <-> Glycerone-phosphate + D-Erythrose4-phosphate  (cytosol)
   Genes: KMAKEL_03410
   KEGG R01829; MetaNetX MNXR99461

9. D-Fructose 1-phosphate D-glyceraldehyde-3-phosphate-lyase, EC 4.1.2.13, 4.1.2.7
   D-fructose-1-phosphate <-> Glycerone-phosphate + D-Glyceraldehyde  (cytosol)
   Genes: KMAKEL_03410
   KEGG R02568; MetaNetX MNXR99460

10. beta-D-fructose-1,6-bisphosphate D-glyceraldehyde-3-phosphate-lyase (glycerone-phosphate-forming), EC 4.1.2.13, 4.1.2.7
   1,6-di-O-phosphonato-beta-D-fructofuranose <-> Glycerone-phosphate + Glyceraldehyde3-phosphate  (cytosol)
   Genes: KMAKEL_03410

11. D-Glyceraldehyde-3-phosphate:NAD+ oxidoreductase(phosphorylating), EC 1.2.1.12
   Phosphate + NAD + Glyceraldehyde3-phosphate <-> H+ + NADH + 1,3-Bisphospho-D-glycerate  (cytosol)
   Genes: KMAKEL_15705
   KEGG R01061; MetaNetX MNXR100040

12. ATP:3-phospho-D-glycerate 1-phosphotransferase, EC 2.7.2.3
   ATP + 3-Phosphoglycerate <-> ADP + 1,3-Bisphospho-D-glycerate  (cytosol)
   Genes: KMAKEL_15710
   KEGG R01512; MetaNetX MNXR102538

13. CTP:Sedoheptulose 7-phosphate 1-phosphotransferase, EC 2.7.1.11
   CTP + Sedoheptulose7-phosphate -> H+ + CDP + Sedoheptulose 1,7-bisphosphate  (cytosol)
   Genes: KMAKEL_06365 or KMAKEL_07600

14. CTP:D-Tagatose 6-phosphate 1-phosphotransferase, EC 2.7.1.11
   CTP + D-Tagatose 6-phosphate -> H+ + CDP + D-Tagatose 1,6-biphosphate  (cytosol)
   Genes: KMAKEL_06365 or KMAKEL_07600
   KEGG R03237; MetaNetX MNXR108039

15. CTP:D-fructose-6-phosphate 1-phosphotransferase, EC 2.7.1.11
   CTP + 6-O-phosphonato-beta-D-fructofuranose -> H+ + CDP + 1,6-di-O-phosphonato-beta-D-fructofuranose  (cytosol)
   Genes: KMAKEL_06365 or KMAKEL_07600

16. UTP:pyruvate 2-O-phosphotransferase, EC 2.7.1.40
   H+ + UDP + Phosphoenolpyruvate -> Pyruvate + UTP  (cytosol)
   Genes: KMAKEL_13510
   KEGG R00659; MetaNetX MNXR103372

17. UTP:D-fructose-6-phosphate 1-phosphotransferase, EC 2.7.1.11
   UTP + D-fructose-6-phosphate -> H+ + UDP + D-fructose-1,6-bisphosphate  (cytosol)
   Genes: KMAKEL_06365 or KMAKEL_07600
   KEGG R00769; MetaNetX MNXR106676

18. UTP:Sedoheptulose 7-phosphate 1-phosphotransferase, EC 2.7.1.11
   UTP + Sedoheptulose7-phosphate -> H+ + UDP + Sedoheptulose 1,7-bisphosphate  (cytosol)
   Genes: KMAKEL_06365 or KMAKEL_07600

19. UTP:D-Tagatose 6-phosphate 1-phosphotransferase, EC 2.7.1.11
   UTP + D-Tagatose 6-phosphate -> H+ + UDP + D-Tagatose 1,6-biphosphate  (cytosol)
   Genes: KMAKEL_06365 or KMAKEL_07600
   KEGG R03238; MetaNetX MNXR108040

20. UTP:D-fructose-6-phosphate 1-phosphotransferase, EC 2.7.1.11
   UTP + 6-O-phosphonato-beta-D-fructofuranose -> H+ + UDP + 1,6-di-O-phosphonato-beta-D-fructofuranose  (cytosol)
   Genes: KMAKEL_06365 or KMAKEL_07600

21. ITP:pyruvate 2-O-phosphotransferase, EC 2.7.1.40
   H+ + Phosphoenolpyruvate + IDP -> Pyruvate + ITP  (cytosol)
   Genes: KMAKEL_13510
   KEGG R00724; MetaNetX MNXR103374

22. ITP:D-fructose-6-phosphate 1-phosphotransferase, EC 2.7.1.11
   ITP + D-fructose-6-phosphate -> H+ + IDP + D-fructose-1,6-bisphosphate  (cytosol)
   Genes: KMAKEL_06365 or KMAKEL_07600
   KEGG R00770; MetaNetX MNXR106677

23. ITP:Sedoheptulose 7-phosphate 1-phosphotransferase, EC 2.7.1.11
   ITP + Sedoheptulose7-phosphate -> H+ + IDP + Sedoheptulose 1,7-bisphosphate  (cytosol)
   Genes: KMAKEL_06365 or KMAKEL_07600

24. ITP:D-Tagatose 6-phosphate 1-phosphotransferase, EC 2.7.1.11
   ITP + D-Tagatose 6-phosphate -> H+ + IDP + D-Tagatose 1,6-biphosphate  (cytosol)
   Genes: KMAKEL_06365 or KMAKEL_07600
   KEGG R03239; MetaNetX MNXR108041

25. ITP:D-fructose-6-phosphate 1-phosphotransferase, EC 2.7.1.11
   ITP + 6-O-phosphonato-beta-D-fructofuranose -> H+ + IDP + 1,6-di-O-phosphonato-beta-D-fructofuranose  (cytosol)
   Genes: KMAKEL_06365 or KMAKEL_07600

26. dATP:pyruvate 2-O-phosphotransferase, EC 2.7.1.40
   H+ + Phosphoenolpyruvate + dADP -> Pyruvate + dATP  (cytosol)
   Genes: KMAKEL_13510
   KEGG R01138; MetaNetX MNXR97145

27. dGTP:pyruvate 2-O-phosphotransferase, EC 2.7.1.40
   H+ + Phosphoenolpyruvate + dGDP -> Pyruvate + dGTP  (cytosol)
   Genes: KMAKEL_13510
   KEGG R01858; MetaNetX MNXR95613

28. NTP:pyruvate O2-phosphotransferase, EC 2.7.1.40
   H+ + Phosphoenolpyruvate + NDP -> Pyruvate + NTP  (cytosol)
   Genes: KMAKEL_13510
   KEGG R02320; MetaNetX MNXR107441

29. D-glucose-6-phosphate aldose-ketose-isomerase, EC 5.3.1.9
   D-glucose-6-phosphate <-> D-fructose-6-phosphate  (cytosol)
   Genes: KMAKEL_10555
   KEGG R00771; MetaNetX MNXR106678

30. ATP:D-fructose-6-phosphate 1-phosphotransferase, EC 2.7.1.11
   ATP + D-fructose-6-phosphate -> H+ + ADP + D-fructose-1,6-bisphosphate  (cytosol)
   Genes: KMAKEL_06365 or KMAKEL_07600
   KEGG R00756; MetaNetX MNXR106666

31. beta-D-Glucose 6-phosphate ketol-isomerase, EC 5.3.1.9
   beta-D-Glucose 6-phosphate <-> D-fructose-6-phosphate  (cytosol)
   Genes: KMAKEL_10555

32. 2-Phospho-D-glycerate 2,3-phosphomutase, EC 5.4.2.12
   2-Phospho-D-glycerate <-> 3-Phosphoglycerate  (cytosol)
   Genes: KMAKEL_15750
   KEGG R01518; MetaNetX MNXR102547

33. ATP:Sedoheptulose 7-phosphate 1-phosphotransferase, EC 2.7.1.11
   ATP + Sedoheptulose7-phosphate -> H+ + ADP + Sedoheptulose 1,7-bisphosphate  (cytosol)
   Genes: KMAKEL_06365 or KMAKEL_07600
   KEGG R01843; MetaNetX MNXR102510

34. alpha-D-Glucose 6-phosphate ketol-isomerase, EC 5.3.1.9
   D-glucose-6-phosphate <-> beta-D-Glucose 6-phosphate  (cytosol)
   Genes: KMAKEL_10555

35. ATP:D-tagatose-6-phosphate 1-phosphotransferase, EC 2.7.1.11
   ATP + D-Tagatose 6-phosphate -> H+ + ADP + D-Tagatose 1,6-biphosphate  (cytosol)
   Genes: KMAKEL_06365 or KMAKEL_07600 or KMAKEL_17860
   KEGG R03236; MetaNetX MNXR102509

36. 3-Phospho-D-erythronate hydro-lyase, EC 4.2.1.11
   3-Phospho-D-erythronate <-> H2O + Phosphoenol-4-deoxy-3-tetrulosonate  (cytosol)
   Genes: KMAKEL_01770 or KMAKEL_20325
   KEGG R04206; MetaNetX MNXR108733

37. alpha-D-Glucose 6-phosphate ketol-isomerase, EC 5.3.1.9
   6-O-phosphonato-alpha-D-glucopyranose <-> 6-O-phosphonato-beta-D-fructofuranose  (cytosol)
   Genes: KMAKEL_10555

38. ATP:D-fructose-6-phosphate 1-phosphotransferase, EC 2.7.1.11
   ATP + 6-O-phosphonato-beta-D-fructofuranose -> H+ + ADP + 1,6-di-O-phosphonato-beta-D-fructofuranose  (cytosol)
   Genes: KMAKEL_06365 or KMAKEL_07600